Lysine degradation in Klebsiella aerogenes KCTC 2190
Subsystem of KBase model GCF_000215745.1, a genome-scale metabolic model of Klebsiella aerogenes KCTC 2190. It holds 4 reactions and 5 genes.
The model file names no subsystems; reactions are grouped by the subsystem or pathway that their identifiers have in BiGG, VMH, KEGG or MetaCyc, so a group may be only a fragment of its pathway.

- L-Lysine + H+ → CO2 + Cadaverine in the cytosol. L-lysine carboxy-lyase (cadaverine-forming) (EC 4.1.1.18), encoded by EAE_13250 or EAE_11730.
- 2-Oxo-6-aminocaproate → H2O + H+ + delta1-Piperideine-2-carboxylate in the cytosol. 6-Amino-2-oxohexanoate cyclation, no gene assigned.
- L-Lysine ⇌ L-beta-Lysine in the cytosol. L-Lysine 2,3-aminomutase (EC 5.4.3.2), encoded by EAE_09195.
- NADH + H+ + Crotonyl-CoA → NAD + Butyryl-CoA in the cytosol. Butanoyl-CoA:(acceptor) 2,3-oxidoreductase (EC 1.3.1.44, 1.3.8.1), encoded by EAE_17245 and EAE_11870.

Genes: EAE_13250, EAE_11730, EAE_09195, EAE_17245, EAE_11870